Lactobacillus fructivorans strain ATCC 27394 (Tjmoutinho/Lactobacillus): Pentose and glucuronate interconversions
Organism: Fructilactobacillus fructivorans
6 reactions and 6 genes.
The model file names no subsystems; reactions are grouped by the subsystem or pathway that their identifiers have in BiGG, VMH, KEGG or MetaCyc, so a group may be only a fragment of its pathway.

1. D-xylose aldose-ketose-isomerase, EC 5.3.1.5
   Xylose ⇌ D-Lyxulose  (cytosol)
   Genes: 1614_._11_._peg_._972

2. ATP:D-xylulose 5-phosphotransferase, EC 2.7.1.17
   ATP + D-Lyxulose ⇌ ADP + H+ + D-Xylulose5-phosphate  (cytosol)
   Genes: 1614_._11_._peg_._635

3. UTP:alpha-D-glucose-1-phosphate uridylyltransferase, EC 2.7.7.9
   UTP + Glucose-1-phosphate ⇌ PPi + UDP-glucose  (cytosol)
   Genes: 1614_._11_._peg_._1031

4. L-Arabitol:NADP+ 1-oxidoreductase, EC 1.1.1.21
   NADP + L-Lyxitol ⇌ NADPH + H+ + L-Arabinose  (cytosol)
   Genes: 1614_._11_._peg_._514

5. L-Arabinose aldose-ketose-isomerase, EC 5.3.1.4
   L-Arabinose ⇌ L-Ribulose  (cytosol)
   Genes: 1614_._11_._peg_._1173

6. L-xylulose 1-phosphate glycolaldehyde-lyase (glycerone-phosphate-forming), EC 4.1.2.19
   L-Xylulose 1-phosphate ⇌ Glycerone-phosphate + Glycolaldehyde  (cytosol)
   Genes: 1614_._11_._peg_._1160

Genes: 1614_._11_._peg_._635, 1614_._11_._peg_._1173, 1614_._11_._peg_._972, 1614_._11_._peg_._1031, 1614_._11_._peg_._514, 1614_._11_._peg_._1160